One subsystem of Results_151015_negative_control_0.25_iMM904_NADcorrected_1127_FTHFLm_YPD_g_m_n_c (tlawrence3/Tasmanian-Devil), a genome-scale metabolic model of Saccharomyces cerevisiae S288C: 28 reactions and 20 genes.
The model file names no subsystems; reactions are grouped by the subsystem or pathway that their identifiers have in BiGG, VMH, KEGG or MetaCyc, so a group may be only a fragment of its pathway.

reaction | equation | compartment | EC | gene rule | PMID
4-amino-4-deoxychorismate synthase | chorismate + L_Glutamine => 4 amino 4 deoxychorismate + L_Glutamate | cytosol | 2.6.1.85 | ABZ1 [YNR033W] | -
4-aminobenzoate synthase | 4 amino 4 deoxychorismate => 4_Aminobenzoate + Pyruvate | cytosol | 4.1.3.38 | ABZ2 [YMR289W] | -
Dihydrofolate synthase | Dihydropteroate + L_Glutamate => 7 8 Dihydrofolate | cytosol | 6.3.2.12, 6.3.2.17 | - | -
Gamma-glutamylcysteine synthetase | L_Cysteine + L_Glutamate => gamma L Glutamyl L cysteine | cytosol | 6.3.2.2 | GSH1 [YJL101C] | -
Glutathione synthetase | gamma L Glutamyl L cysteine + Glycine => Reduced_glutathione | cytosol | 6.3.2.3 | GSH2 [YOL049W] | -
Chorismate pyruvate lyase | chorismate => 4_Hydroxybenzoate + Pyruvate | cytosol | 4.1.3.40 | - | -
GTP cyclohydrolase I | GMP => 2 Amino 4 hydroxy 6 erythro 1 2 3 trihydroxypropyl dihydropteridine triphosphate + Formate | cytosol | 3.5.4.16 | FOL2 [YGR267C] | -
Isopentenyl-diphosphate D-isomerase | Isopentenyl_diphosphate <=> Dimethylallyl_diphosphate | cytosol | 5.3.3.2 | IDI1 [YPL117C] | -
Dimethylallyltranstransferase | Dimethylallyl_diphosphate + Isopentenyl_diphosphate => Geranyl_diphosphate | cytosol | 2.5.1.1 | ERG20 [YJL167W] | -
Geranyltranstransferase | Geranyl_diphosphate + Isopentenyl_diphosphate => Farnesyl_diphosphate | cytosol | 2.5.1.10 | ERG20 [YJL167W] | -
NAD kinase | NAD+ => NADP+ | cytosol | 2.7.1.23 | UTR1 [YJR049C] or YEF1 [YEL041W] or POS5 [YPL188W] | -
NADP phosphatase | NADP+ => NAD+ | cytosol | 3.1.3.-, 3.1.3.1, 3.1.3.2 | - | -
NAD synthase (nh3) | Deamino_NAD => NAD+ | cytosol | 6.3.1.5, 6.3.5.1 | QNS1 [YHR074W] | -
Nicotinate-nucleotide diphosphorylase (carboxylating) | 5 Phospho alpha D ribose 1 diphosphate + Quinolinate => CO2 + Nicotinate D ribonucleotide | cytosol | 2.4.2.19 | BNA6 [YFR047C] | -
Pantothenate kinase | R Pantothenate => D 4 Phosphopantothenate | cytosol | 2.7.1.33 | CAB1 [YDR531W] | -
Phosphopantothenate-cysteine ligase | D 4 Phosphopantothenate + L_Cysteine => N R 4 Phosphopantothenoyl L cysteine | cytosol | 6.3.2.5 | - | -
Phosphopantothenoylcysteine decarboxylase | N R 4 Phosphopantothenoyl L cysteine => CO2 + Pantetheine 4 phosphate | cytosol | 4.1.1.36 | - | -
Pantetheine-phosphate adenylyltransferase | AMP + Pantetheine 4 phosphate => Dephospho_CoA | cytosol | 2.7.7.3 | - | -
Dephospho-CoA kinase | Dephospho_CoA => Coenzyme_A | cytosol | 2.7.1.24 | - | -
Porphobilinogen synthase | 2 5 Amino 4 oxopentanoate => Porphobilinogen | cytosol | 4.2.1.24 | HEM2 [YGL040C] | -
Hydroxymethylbilane synthase | 4 Porphobilinogen => Hydroxymethylbilane | cytosol | 2.5.1.61, 4.3.1.8 | HEM3 [YDL205C] | -
Uroporphyrinogen-III synthase | Hydroxymethylbilane => Uroporphyrinogen_III | cytosol | 4.2.1.75 | HEM4 [YOR278W] | -
Uroporphyrinogen decarboxylase (uroporphyrinogen III) | Uroporphyrinogen_III => 4 CO2 + Coproporphyrinogen_III | cytosol | 4.1.1.37 | HEM12 [YDR047W] | -
Coproporphyrinogen oxidase (O2 required) | Coproporphyrinogen_III => 2 CO2 + Protoporphyrinogen_IX | cytosol | 1.3.3.3 | HEM13 [YDR044W] | -
Riboflavin kinase | Riboflavin => FMN | cytosol | 2.7.1.26 | FMN1 [YDR236C] | -
FMN adenylyltransferase | AMP + FMN => FAD | cytosol | 2.7.7.2 | FAD1 [YDL045C] | -
Hypothetical enyme | Pyridoxamine 5 phosphate => Pyridoxamine | cytosol | 3.1.3.74 | - | -
Pyridoxamine kinase | Pyridoxamine => Pyridoxamine 5 phosphate | cytosol | 2.7.1.35 | - | -

Subsystem: Cofactor and Prosthetic Group Biosynthesis